One subsystem of faecalibacterium_taiwanense (brovolia/bacmodel), a genome-scale metabolic model of Faecalibacterium taiwanense: 18 reactions and 5 genes.

1. Adenosine:phosphate alpha-D-ribosyltransferase, EC 2.4.2.1
   Phosphate + Adenosine ⇌ Adenine + Ribose 1-phosphate  (cytosol)
   Genes: scaffold2_size492260_137 or scaffold2_size492260_248
   KEGG R01561; MetaNetX MNXR103343

2. AMP:diphosphate phospho-D-ribosyltransferase, EC 2.4.2.8
   PRPP + Adenine → PPi + H+ + AMP  (cytosol)
   Genes: scaffold2_size492260_233
   KEGG R00190; MetaNetX MNXR95482

3. Deoxyadenosine:orthophosphate ribosyltransferase, EC 2.4.2.1
   Phosphate + Deoxyadenosine ⇌ Adenine + deoxyribose-1-phosphate  (cytosol)
   Genes: scaffold2_size492260_137 or scaffold2_size492260_248
   KEGG R02557; MetaNetX MNXR103344

4. Deoxyguanosine:orthophosphate ribosyltransferase, EC 2.4.2.2, 2.4.2.4
   Phosphate + Deoxyguanosine ⇌ Guanine + deoxyribose-1-phosphate  (cytosol)
   Genes: scaffold2_size492260_137 or scaffold2_size492260_248 or scaffold2_size492260_254
   KEGG R01969; MetaNetX MNXR103346

5. GMP:diphosphate 5-phospho-alpha-D-ribosyltransferase, EC 2.4.2.22
   PRPP + Guanine → PPi + H+ + GMP  (cytosol)
   Genes: scaffold2_size492260_233
   KEGG R01229; MetaNetX MNXR100409

6. guanosine:phosphate alpha-D-ribosyltransferase, EC 2.4.2.1
   Phosphate + Guanosine ⇌ Ribose 1-phosphate + Guanine  (cytosol)
   Genes: scaffold2_size492260_137 or scaffold2_size492260_248
   KEGG R02147; MetaNetX MNXR103345

7. inosine:phosphate alpha-D-ribosyltransferase, EC 2.4.2.1
   Phosphate + Inosine ⇌ Ribose 1-phosphate + HYXN  (cytosol)
   Genes: scaffold2_size492260_137 or scaffold2_size492260_248
   KEGG R01863; MetaNetX MNXR103347

8. IMP:diphosphate phospho-D-ribosyltransferase, EC 2.4.2.8
   PRPP + HYXN → PPi + H+ + IMP  (cytosol)
   Genes: scaffold2_size492260_233
   KEGG R01132; MetaNetX MNXR100752

9. Deoxyinosine:orthophosphate ribosyltransferase, EC 2.4.2.2, 2.4.2.4
   Phosphate + Deoxyinosine ⇌ HYXN + deoxyribose-1-phosphate  (cytosol)
   Genes: scaffold2_size492260_137 or scaffold2_size492260_248 or scaffold2_size492260_254
   KEGG R02748; MetaNetX MNXR103348

10. deoxyuridine:orthophosphate 2-deoxy-D-ribosyltransferase, EC 2.4.2.2, 2.4.2.4
   Phosphate + Deoxyuridine ⇌ Uracil + deoxyribose-1-phosphate  (cytosol)
   Genes: scaffold2_size492260_137 or scaffold2_size492260_248 or scaffold2_size492260_254
   KEGG R02484; MetaNetX MNXR97818

11. purine-nucleoside:phosphate ribosyltransferase, EC 2.4.2.1
   Phosphate + Nebularine ⇌ Ribose 1-phosphate + Purine  (cytosol)
   Genes: scaffold2_size492260_137 or scaffold2_size492260_248
   KEGG R08368; MetaNetX MNXR103350

12. N-Ribosylnicotinamide:orthophosphate ribosyltransferase, EC 2.4.2.1
   Phosphate + N-Ribosylnicotinamide → H+ + Ribose 1-phosphate + Nicotinamide  (cytosol)
   Genes: scaffold2_size492260_137 or scaffold2_size492260_248
   KEGG R02294; MetaNetX MNXR103048

13. Nicotinate D-ribonucleoside:orthophosphate ribosyltransferase, EC 2.4.2.1
   Phosphate + Nicotinate D-ribonucleoside → H+ + Ribose 1-phosphate + Niacin  (cytosol)
   Genes: scaffold2_size492260_137 or scaffold2_size492260_248
   KEGG R02295; MetaNetX MNXR102011

14. Xanthosine:orthophosphate ribosyltransferase, EC 2.4.2.1
   Phosphate + Xanthosine → Ribose 1-phosphate + XAN  (cytosol)
   Genes: scaffold2_size492260_137 or scaffold2_size492260_248
   KEGG R02297; MetaNetX MNXR103349

15. XMP:pyrophosphate phosphoribosyltransferase, EC 2.4.2.22
   PRPP + XAN → PPi + H+ + XMP  (cytosol)
   Genes: scaffold1_size448814_200 or scaffold2_size492260_233
   KEGG R02142; MetaNetX MNXR105243

16. 6-thioinosine 5'-monophosphate:diphosphate phospho-D-ribosyltransferase, EC 2.4.2.8
   PRPP + Mercaptopurine ⇌ PPi + 6-Thioinosine 5'-monophosphate  (cytosol)
   Genes: scaffold2_size492260_233
   KEGG R08237; MetaNetX MNXR95099

17. 6-methylthiopurine 5'-monophosphate ribonucleotide:diphosphate phospho-D-ribosyltransferase, EC 2.4.2.8
   PRPP + 6-Methylmercaptopurine → PPi + 6-Methylthioinosine-5'-monophosphate  (cytosol)
   Genes: scaffold2_size492260_233
   KEGG R08238; MetaNetX MNXR111796

18. 6-thioguanosine monophosphate:diphosphate phospho-D-ribosyltransferase, EC 2.4.2.8
   PRPP + Thioguanine ⇌ PPi + 6-Thioguanosine monophosphate  (cytosol)
   Genes: scaffold2_size492260_233
   KEGG R08245; MetaNetX MNXR104799

Subsystem: guanine and guanosine salvage